Mercury/Exchange in an organism or community that the file does not name
Subsystem of iFap484 (opencobra/cobratoolbox), a genome-scale metabolic model of an organism or community that the file does not name. It holds 1 reaction.

Boundary reactions, extracellular space, both ways: Hg2+_Hg.